Exchange/demand reaction in Streptococcus agalactiae str Gottschalk 998A
Subsystem of AGORA2 Streptococcus agalactiae str Gottschalk 998A, a genome-scale metabolic model of Streptococcus agalactiae str Gottschalk 998A, version 2.01. It holds 472 reactions and 124 genes.

- ATP + H2O -> ADP + H+ + phosphate in the cytosol. Demand for ATP, Cytosolic, no gene assigned. MetaNetX MNXR892.
- -> DNA replication in the cytosol. DNA replication, encoded by SAG0215_RS113680 and SAG0215_RS117425 and unknown gene and SAG0215_RS115425 and SAG0215_RS115325 and (SAG0215_RS111770 or SAG0215_RS112625) and SAG0215_RS121450 and (WP_000221690.1 or SAG0215_RS112500) and SAG0215_RS120535 and (SAG0215_RS112505 or QOR44_RS07790) and (SAG0215_RS113035 or WP_000609566.1 or SAG0215_RS111795) and SAG0215_RS120440 and (SAG0215_RS115730 or SAG0215_RS116145) and SAG0215_RS120540 and (WP_000246612.1 or SAG0215_RS119800) and SAG0215_RS114150 and (WP_001152975.1 or SAG0215_RS115825) and SAG0215_RS114900 and unknown gene and SAG0215_RS120735 and (dnaA or SAG0215_RS121445) and (QOR44_RS03030 or gyrB or SAG0215_RS119145) and (SAG0215_RS116825 or WP_000734875.1 or WP_000838178.1).
- -> Protein biosynthesis in the cytosol. Protein biosynthesis, encoded by SAG0215_RS114510 and SAG0215_RS120995 and SAG0215_RS118275 and SAG0215_RS118355 and SAG0215_RS115530 and SAG0215_RS118775 and SAG0215_RS115240 and SAG0215_RS113830 and SAG0215_RS112250 and SAG0215_RS120975 and SAG0215_RS112245 and SAG0215_RS114765 and SAG0215_RS118235 and SAG0215_RS118255 and SAG0215_RS116835 and SAG0215_RS118310 and SAG0215_RS121000 and SAG0215_RS113030 and SAG0215_RS118280 and SAG0215_RS117520 and SAG0215_RS117230 and SAG0215_RS118320 and SAG0215_RS114515 and SAG0215_RS112845 and SAG0215_RS118345 and SAG0215_RS118245 and SAG0215_RS118240 and SAG0215_RS116480 and (SAG0215_RS112325 or SAG0215_RS118290) and SAG0215_RS121255 and SAG0215_RS118285 and SAG0215_RS114055 and SAG0215_RS118265 and SAG0215_RS115775 and SAG0215_RS116205 and SAG0215_RS117360 and unknown gene and SAG0215_RS118785 and SAG0215_RS114835 and SAG0215_RS121390 and SAG0215_RS121005 and SAG0215_RS118225 and SAG0215_RS118315 and SAG0215_RS118300 and SAG0215_RS118340 and SAG0215_RS115520 and SAG0215_RS118365 and SAG0215_RS118305 and SAG0215_RS112850 and SAG0215_RS118295 and SAG0215_RS116530 and SAG0215_RS118250 and SAG0215_RS111945 and SAG0215_RS112130 and SAG0215_RS121240 and SAG0215_RS114255 and (fmt or SAG0215_RS113675) and SAG0215_RS114565 and SAG0215_RS118260 and SAG0215_RS118440 and SAG0215_RS118220 and SAG0215_RS114540 and SAG0215_RS116200 and SAG0215_RS116605 and SAG0215_RS114300 and unknown gene and SAG0215_RS121500 and SAG0215_RS118230 and SAG0215_RS113225 and SAG0215_RS114330 and SAG0215_RS116600 and SAG0215_RS112840 and SAG0215_RS113040 and SAG0215_RS121010 and SAG0215_RS115025 and SAG0215_RS118270 and SAG0215_RS116540.
- -> RNA transcription in the cytosol. RNA transcription, encoded by unknown genes and SAG0215_RS116385 and SAG0215_RS114875 and SAG0215_RS116450 and SAG0215_RS114895 and SAG0215_RS114880 and (rpoD or SAG0215_RS116820) and SAG0215_RS114750 and SAG0215_RS114755 and (SAG0215_RS117780 or WP_000754611.1) and SAG0215_RS118350 and SAG0215_RS117635.
Boundary reactions, cytosol, leaves the system: 5-deoxyribose; 5-Methylthio-D-ribose; Hydroquinone; Sodium; Biotin; 5-Deoxyadenosine; teichuronic acid (GlcA + GalNac, 45 repeating unit).
Boundary reactions, cytosol, both ways: 4,5-dihydroxy-2,3-pentanedione; Produced biomass; Peptidoglycan polymer (n-1 subunits); Sulfur.
Boundary reactions, extracellular space, both ways: 1-hydroxy S-ibuprofen; 1-hydroxy S-ibuprofen-glucuronide; 1-OH-midazolam-glucuronide; 1-OH-midazolam; meso-2,6-Diaminoheptanedioate; 2-hydroxy-atorvastatin-acid / ortho-hydroxy-atorvastatin acid; 2-hydroxy-atorvastatin-acyl-glucuronide; 2-hydroxy-atorvastatin-lactone / ortho-hydroxy-atorvastatin lactone; 2-hydroxy-atorvastatin-lactone-glucuronide; 2-hydroxy-S-ibuprofen; 2-hydroxy S-ibuprofen-glucuronide; 2-Hydroxycarbamazepine; 2-Hydroxy Carbamazepine Glucuronide; 2-Hydroxymetronidazole; 2-Hydroxymetronidazole Glucuronide; 3-hydroxy S-ibuprofen; 3-hydroxy S-ibuprofen-glucuronide; 3-methoxy-acetaminophen; 3-Hydroxycarbamazepine; 3-Hydroxy Carbamazepine Glucuronide; 3-Hydroxydesloratadine; 3-Hydroxydesloratadine Glucuronide; 3-Hydroxy N-Desethylamiodarone (3-Hydroxy_MDEA) (M8); 3-Hydroxy N-Desethylamiodarone Glucuronide (3-Hydroxy_MDEA_Glc) (M15); 3-Hydroxymorphinan; 3-Hydroxymorphinan O-Glucuronide; 4-Amino-5-hydroxymethyl-2-methylpyrimidine; 4-Dehydroxytempol; 4-Dehydroxytempol 1-O-Glucuronide; 4-OH-midazolam-glucuronide; 4-Hydroxydiclofenac; 4-Hydroxydiclofenac Glucuronide; 4-Hydroxybenzyl Ketoprofen; 4-Hydroxybenzyl Ketoprofen Glucuronide; 4-Hydroxy Levamisole (M1); 4-Hydroxy Levamisole Glucuronide; 4-Hydroxymethamphetamine; 4-Hydroxymethamphetamine Glucuronide; 4-Hydroxypropanolol; 4-Hydroxypropranolol Glucuronide; 4-Hydroxytriazolam; 4-Hydroxy Triazolam Glucuronide; 4-Hydroxyvoriconazole; 4-Hydroxyvoriconazole Glucuronide; 4-OH-midazolam; 5-Hydroxy-Sulfapyridine; 5-Hydroxy-Sulfapyridine-O-Glucuronide; 5-hydroxy-fluvastatin; 5-hydroxy-fluvastatin-glucuronide; 6-beta-OH-gliclazide; 6-beta-OH-gliclazide-glucuronide; 6-hydroxy-fluvastatin; 6-hydroxy-fluvastatin-glucuronide; 7-beta-OH-gliclazide; 7-beta-OH-gliclazide-glucuronide; 7-hydroxy-Efavirenz; 7-hydroxy-Efavirenz Glucuronide; 8,14-Dihydroxyefavirenz; 8,14-Dihydroxyefavirenz Glucuronide; 8-hydroxy-Efavirenz; 8-hydroxy-Efavirenz Glucuronide; chenodeoxycholate; N-Hydroxylated Phenacetin; N-Hydroxylated Phenacetin Glucuronide; R-6-Hydroxywarfarin; R-6-Hydroxywarfarin Glucuronate; R-7-Hydroxywarfarin; R-7-Hydroxy Warfarin Glucuronate; R-8-Hydroxywarfarin; R-8-Hydroxywarfarin Glucuronate; S-4-Hydroxywarfarin; S-4-Hydroxywarfarin Glucuronate; S-6-Hydroxywarfarin; S-6-Hydroxywarfarin Glucuronate; Acetate; Acetyl 4-Aminobenzoylglycine; Acetyl 4-Aminobenzoylglycine Glucuronide; Acetaldehyde; N-acetyl-D-glucosamine; acetaminophen/ paracetamol; Acetaminophen Glucuronide; Acetaminophen glucuronide; N-acetylneuraminate; (R)-Acetoin; Adenine; Adenosylcobalamin; L-alanine; L-alanyl-L-aspartate; L-alanyl-L-glutamine; L-alanyl-L-glutamate; L-alanylglycine; L-alanyl-L-histidine; L-alanyl-L-leucine; L-alanyl-L-threonine; 4-Hydroxyalprazolam; 4-Hydroxyalprazolam Glucuronide; Alpha-Hydroxyalprazolam; Alpha-Hydroxyalprazolam Glucuronide; Desmethylalfentanil (AM14); Desmethylalfentanil Glucuronide (AM14 Glucuronide); AM1c (cyclosporine); AM1c-glucuronide (cyclosporine); N-(4-Hydroxyphenyl)Propanamide (AM5); N-(4-Hydroxyphenyl)Propanamide Glucuronide (AM5 Glucuronide); Desmethylnoralfentanil (AM6); Desmethylnoralfentanil Glucuronide (AM6 Glucuronide); Amiodarone; Carboxylamiodarone (M12); Carboxylamiodarone Glucuronide (M19); Amiodarone Glucuronide (M16); 4-Aminobenzoylglycine; 4-Aminobenzoylglycine Glucuronide; Oxidation Product Of M3 M6; Amantadine M6 Glucuronide; L-arabinose; Arbutin; L-arginine; Arsenobetaine; L-asparagine; L-aspartate; atorvastatin-acid; atorvastatin-acyl-glucuronide / G2; atorvastatin-ether-glucuronide -G1; atorvastatin-lactone; atorvastatin-lactone-ether-glucuronide / G3; (Bis-(P-Hydroxyphenyl)-Pyridyl-2-Methane; Bis-(P-Hydroxy-Phenyl)-Pyridyl-2-Methane Glucuronide; BILR 355; BILR M10; BILR M12; BILR M14; BILR M15; BILR M16; BILR M7; Bosentan; Bosentan Glucuronide; Biotin; benzoate; Benzoic Acid Glucuronide; calcium(2+); S-carboxy ibuprofen; S-carboxy ibuprofen glucuronide; Carbamazepine; Carbamazepine Glucuronide; Cadmium; CD6168; CD6168 Glucuronide; cellobiose; L-cysteinylglycine; Chloramphenicol.
Boundary reactions, extracellular space, both ways: Chloramphenicol 3-Glucuronide; Choline; Cholate; Choline sulfate; Citrate; Chloride; Celecoxib; Carboxycelecoxib; Carboxycelecoxib Glucuronide; Celecoxib Glucuronide; Clopidogrel Carboxylic Acid; Clopidogrel Acyl-Beta-D-Glucuronide; Carbon dioxide; Co2+; L-Carnitine; cerivastatin-M1; cerivastatin-M23; crotonobetaine; Cu2+; cerivastatin-M1-glucuronide; cerivastatin-M23-glucuronide; L-cysteine; Deaminated Amiodarone (M5); Deaminated Amiodarone Glucuronide (M14); Diclofenac; Diclofenac Acyl Glucuronide; deoxycholic acid; Di-N-Desethylamiodarone (DDEA); Di-N-Desethylamiodarone Glucuronide Conjugate (DDEA_Glc); Desmethylastemizole; Desmethylastemozole Glucuronide; Gemcitabine; 2,2-Difluorodeoxyuridine; glycochenodeoxycholate; Diacetyl; Digoxin; Digoxin 16-Glucuronide; Deleobuvir; Deleobuvir Glucuronide; 5-O-Desmethyl Donepezil; 6-O-Desmethyldonepezil; Donepezil Metabolite M11; Donepezil Metabolite M12; Donepezil Metabolite M13; Donepezil Metabolite M14; Donepezil Metabolite M9; Etravarine Dihydroxylated (M4, M5, M6); Etravarine Dihydroxylated Glucuronide; Dihydroxyvoriconazole; Dihydroxyvoriconazole Glucuronide; 2-deoxy-D-ribose; Dextrorphan; Dextrorphan O-Glucuronide; Efavirenz; Efavirenz Glucuronide; Eltrombopag; Eltrombopag Glucuronide (M2); Eltrombopag M3 (Glucuronide Conjugate); Eltrombopag M4 (Glucuronide Conjugate); Estradiol c; 17beta-estradiol 3-glucosiduronic acid; Estriol c; 16-Glucuronide-estriol; Estrone cytosol; estrone 3-glucosiduronic acid; Ethanol; Ezetimibe; Ezetimibe Glucuronide; Fe2+; Fe3+; Ferrichrome; Formate; D-Fructose; fluvastatin; fluvstatin-glucuronide; des-isopropyl-dihydro-fluvastatin-tetranor; des-isopropyl-dihydro-fluvastatin-tetranor-glucuronide; D-Galactose; galactitol; D-Glucosamine; gamma-butyrobetaine; glycocholate; glucuronide-conjugate of 3-methoxy-acetaminophen; D-glucose; D-glucuronate; L-glutamine; Galantamine; Galantamine Glucuronide; L-glutamate; Glycine; Glycyl-L-asparagine; Glycyl-L-aspartate; glycine betaine; Glycerol; Glycerol 3-phosphate; Gly-Cys; Glycyl-L-glutamine; Glycyl-L-glutamate; Glycylleucine; Glycyl-L-methionine; Glycylphenylalanine; Glycylproline; Glycyl-L-tyrosine; Gemfibrozil; Gemfibrozil 1-O-Beta-Glucuronide; Gemfibrozil M1 (4-Ring Hydroxylated Metabolite); Gemfibrozil M2 (Benzyl Alcohol Metabolite); Gemfibrozil M3 (Benzoic Acid Metabolite); M3 Glucuronide; M2 Glucuronide; M1 Glucuronide; glucuronide-thiomethyl-acetaminophen conjugate; proton; Water; Hydrogen sulfide; L-histidine; Hesperetin; Hesperetin 3,7-Diglucuronide; Hesperetin 3-O-Glucuronide (Aglycone Of Hesperidin); Hesperetin 3-O-Sulfate; Hesperetin 3-O-Glucuronide 7-Sulfate; Hesperetin 7-O-Glucuronide (Aglycone Of Hesperidin); Hesperetin 7-O-Sulfate; Hesperetin 7-O-Glucuronide 3-Sulfate; ibuprofen-S; ibuprofen acyl glucuronide; L-isoleucine; Indomethacin; Indomethacin Glucuronide; Indinavir; Indanyl Glucuronide M1; Isosorbide 5-Mononitrate; Isosorbide 5-Mononitrate 2-Beta-D-Glucuronide; potassium; Ketoprofen (2-(3-Benzoylphenyl)Propionic Acid); Ketoprofen Glucuronide; D-lactate; L-lactate; L-leucine; Losartan-E3174/ losartan-M6; Losartan; Losartan-N1-glucuronide; Losartan-M4 (glucuronide derivative); Losartan-N2-glucuronide / Losartan-M7; L-lysine; Maltose; Maltohexaose; maltotriose; D-Mannose; mannotriose (beta-1,4).
Boundary reactions, extracellular space, both ways: Midazolam; Midazolam Glucuronide; Midazolam-Glucuronide; D-Methionine; L-methionine; L-methionyl-L-alanine; L-methionine-R-sulfoxide; L-Methionine Sulfoxide; magnesium; Misonidazole; Misonidazole Glucuronide; Mn2+; D-Mannitol; Morphine; Morphine 3-Glucuronide; Morphine 6-Glucuronide; Metronidazole; Metronidazole Beta-D-Glucuronide; Sodium; Nicotinate; Ammonium; Nisoldipine (M5); Nisoldipine (M5) Glucuronide; Norverapamil; Norverapamil Glucuronide; O2; O-Desmethylepigalantamine; O-Desmethylepigalantamine Glucuronide; O-Desmethylgalantamine; O-Desmethylgalantamine Glucuronide; Etravarine Monohydroxylated (M1, M2, M3); Etravarine Monohydroxylated Glucuronide (M7); P-Hydroxyphenobarbital; Phenobarbital O-Glucuronide; Ornithine; L-phenylalanine; Protoheme; p-hydroxyphenylpropionic acid; 3-(3-Hydroxyphenyl)Propionate Glucuronide; Phenacetin Glucuronide; hydrogenphosphate; (R)-Pantothenate; L-proline; Probenecid; Probenecid Acyl Beta-D-Glucuronide; Prontosil; Prontosil Glucuronide; Propranolol; Propranolol Glucuronide; Paroxetine Mi; Paroxetine Mii; Paroxetine Mii Glucuronide; Paroxetine Mi Glucuronide; Putrescine; pitavastatin; pitavastatin-glucuronide; pullulan (n=1200 repeat units, alpha-1,4 and alph-1,6 bounds); pravastatin; pravastatin glucuronide; Ubiquinone-8; R406; Lactam N-Glucuronide Of R406; R529; Glucuronide R529; Regorafenib; regorafenib-N-ß-glucuronide; Repaglinide; Repaglinide Acyl-Beta-D-Glucuronide; D-ribose; Riboflavin; SKF 104557 (N-Despropyl Ropinirole); SKF 104557 Carbamyl Glucuronide; SKF 96990; SKF 96990 Glucuronide; Hydroxy Ropinirole; SKF 89124 Glucuronide; rosuvastatin; rosuvastatin-glucuronide; Salicin; Sb-611855 (Intermediate Of M3); Sb_Y (Intermediate Of M4); D-glucitol; SCH 488128; SCH 57871; SCH 57871 Glucuronide; L-serine; Nw 1689 (N-Dealkylated Safinamide); Nw 1689 Acyl Glucuronide; Sulfathiazole; Sulfathiazole Glucuronide; simvastatin-acyl-glucuronide; 2-Sulfamoylacetylphenol; 2-Sulfamoylacetylphenol Glucuronide; simvastatin dihydroxy acid form; SN-38; SN38 glucuronide; sulfate; Spermidine; Sulfinpyrazone; Sulfinpyrazone Glucuronide; Sulfinpyrazone Sulfone; Sulfinpyrazone Sulfone Glucuronide; Sitagliptin; Sitagliptin M3 (Ether Glucuronide Conjugate Of A Hydroxylated Derivative); Sitagliptin M4 (N-Carbomyl Glucuronide Conjugate); Succinate; Sucrose; N-(2-Methyl-3-Chlorophenyl)-Anthranilic Acid; Taurine; taurocholate; taurochenodeoxycholate; Taurodeoxycholic acid; Troglitazone; Troglitazone Glucuronide; Thiamin; L-threonine; thiomethyl-sulphoxide-conjugate-acetaminophen; Tolfenamic Acid; Tolfenamic Acid 1A; Tolfenamic Acid 1B; Tolfenamic Acid 1X; Tolfenamic Acid 2; Tolfenamic Acid 2A; Tolfenamic Acid 3; Tolfenamic Acid 4; N-(2-Hydroxymethyl-3-Chlorophenyl)-Anthranilic Acid; N-(2-Hydroxymethyl-3-Chloro-4-Hydroxyphenyl)-Anthranilic Acid; N-(2-Formyl-3-Chlorophenyl) Anthranilic Acid; N-(2-Methyl-3- Chloro-4-Hydroxyphenyl)-Anthranilic Acid; Tolfenamic Acid M4A; N-(2-Methyl-3-Chloro-5-Hydroxyphenyl)-Anthranilic Acid; Tolfenamic Acid M5A; Tolfenamic Acid M5B; N-(2-Carboxy-3-Chlorophenyl)-Anthranilic Acid; N-(2-Methyl-3-Chloro-4-Metoxyphenyl)-Anthranilic Acid; Telmisartan; Telmisartan Glucuronide; thiomethyl-conjugate-acetaminophen; Tolcapone; Tolcapone N-Acetyl Amino Metabolite; Tolcapone N-Acetyl Amino Glucuronide; Tolcapone Amine Derivative; Tolcapone Amine Glucuronide; Tolcapone 3-Beta-D-Glucuronide; Tempol 1-O-Glucuronide And 4-O-Glucoside; Tempol 4-O-Glucoside; Tempol 4-O-Glucuronide; Tempol Hydroxylamine; Trehalose; L-tryptophan.
Boundary reactions, extracellular space, both ways: thiomethyl-sulphoxide-acetaminophen-glucuronide; L-tyrosine; uracil; Urea; L-valine; Xanthine; Zinc.

Genes: SAG0215_RS113680, SAG0215_RS117425, SAG0215_RS115425, SAG0215_RS115325, SAG0215_RS111770, SAG0215_RS112625, SAG0215_RS121450, WP_000221690.1, SAG0215_RS112500, SAG0215_RS120535, SAG0215_RS112505, QOR44_RS07790, SAG0215_RS113035, WP_000609566.1, SAG0215_RS111795, SAG0215_RS120440, SAG0215_RS115730, SAG0215_RS116145, SAG0215_RS120540, WP_000246612.1, SAG0215_RS119800, SAG0215_RS114150, WP_001152975.1, SAG0215_RS115825, SAG0215_RS114900, SAG0215_RS120735, dnaA, SAG0215_RS121445, QOR44_RS03030, gyrB, SAG0215_RS119145, SAG0215_RS116825, WP_000734875.1, WP_000838178.1, SAG0215_RS114510, SAG0215_RS120995, SAG0215_RS118275, SAG0215_RS118355, SAG0215_RS115530, SAG0215_RS118775, SAG0215_RS115240, SAG0215_RS113830, SAG0215_RS112250, SAG0215_RS120975, SAG0215_RS112245, SAG0215_RS114765, SAG0215_RS118235, SAG0215_RS118255, SAG0215_RS116835, SAG0215_RS118310, SAG0215_RS121000, SAG0215_RS113030, SAG0215_RS118280, SAG0215_RS117520, SAG0215_RS117230, SAG0215_RS118320, SAG0215_RS114515, SAG0215_RS112845, SAG0215_RS118345, SAG0215_RS118245, SAG0215_RS118240, SAG0215_RS116480, SAG0215_RS112325, SAG0215_RS118290, SAG0215_RS121255, SAG0215_RS118285, SAG0215_RS114055, SAG0215_RS118265, SAG0215_RS115775, SAG0215_RS116205, SAG0215_RS117360, SAG0215_RS118785, SAG0215_RS114835, SAG0215_RS121390, SAG0215_RS121005, SAG0215_RS118225, SAG0215_RS118315, SAG0215_RS118300, SAG0215_RS118340, SAG0215_RS115520, SAG0215_RS118365, SAG0215_RS118305, SAG0215_RS112850, SAG0215_RS118295, SAG0215_RS116530, SAG0215_RS118250, SAG0215_RS111945, SAG0215_RS112130, SAG0215_RS121240, SAG0215_RS114255, fmt, SAG0215_RS113675, SAG0215_RS114565, SAG0215_RS118260, SAG0215_RS118440, SAG0215_RS118220, SAG0215_RS114540, SAG0215_RS116200, SAG0215_RS116605, SAG0215_RS114300, SAG0215_RS121500, SAG0215_RS118230, SAG0215_RS113225, SAG0215_RS114330, SAG0215_RS116600, SAG0215_RS112840, SAG0215_RS113040, SAG0215_RS121010, SAG0215_RS115025, SAG0215_RS118270, SAG0215_RS116540, SAG0215_RS116385, SAG0215_RS114875, SAG0215_RS116450, SAG0215_RS114895, SAG0215_RS114880, rpoD, SAG0215_RS116820, SAG0215_RS114750, SAG0215_RS114755, SAG0215_RS117780, WP_000754611.1, SAG0215_RS118350, SAG0215_RS117635